Lactobacillus plantarum strain Nizo2535 (Tjmoutinho/Lactobacillus), a genome-scale metabolic model of Lactiplantibacillus plantarum: subsystems with one or two reactions
The model file names no subsystems; reactions are grouped by the subsystem or pathway that their identifiers have in BiGG, VMH, KEGG or MetaCyc, so a group may be only a fragment of its pathway.

Biosynthesis of siderophore group nonribosomal peptides
1. Isochorismate pyruvate-hydrolase, EC 3.3.2.1
   H2O + Isochorismate → Pyruvate + 2,3-Dihydroxy-2,3-dihydrobenzoate  (cytosol)
   Genes: 1590_._207_._peg_._2193

Limonene and pinene degradation
1. trans-2-Methyl-5-isopropylhexa-2,5-dienal dehydrogenase, EC 1.2.1.-
   H2O + NAD + trans-2-Methyl-5-isopropylhexa-2,5-dienal ⇌ NADH + 2 H+ + trans-2-Methyl-5-isopropylhexa-2,5-dienoic acid  (cytosol)
   Genes: 1590_._207_._peg_._1416
2. cis-2-Methyl-5-isopropylhexa-2,5-dienal dehydrogenase, EC 1.2.1.-
   H2O + NAD + cis-2-Methyl-5-isopropylhexa-2,5-dienal ⇌ NADH + 2 H+ + cis-2-Methyl-5-isopropylhexa-2,5-dienoic acid  (cytosol)
   Genes: 1590_._207_._peg_._1416

S-adenosyl-L-methionine cycle I
1. S-ribosylhomocysteine lyase, EC 4.4.1.21
   S-Ribosylhomocysteine → Homocysteine + 4-5-dihydroxy-2-3-pentanedione  (cytosol)
   Genes: 1590_._207_._peg_._1811 or 1590_._207_._peg_._876

superpathway of purines degradation in plants
1. Guanosine aminohydrolase, EC 3.5.4.15
   H2O + H+ + Guanosine ⇌ NH3 + Xanthosine  (cytosol)
   Genes: 1590_._207_._peg_._1431

homospermidine biosynthesis
1. Spermidine:putrescine 4-aminobutyltransferase (propane-1,3-diamine-forming), EC 2.5.1.44, 2.5.1.45
   Putrescine + Spermidine ⇌ 1,3-Propanediamine + Homospermidine  (cytosol)
   Genes: 1590_._207_._peg_._1365

(aminomethyl)phosphonate degradation
1. diphosphate phosphohydrolase, EC 3.6.1.1
   H2O + PPi → 2 Phosphate + H+  (cytosol)
   Genes: 1590_._207_._peg_._2039

Tropane, piperidine and pyridine alkaloid biosynthesis
1. Putrescine:putrescine 4-aminobutyltransferase (ammonia-forming), EC 2.5.1.44
   2 Putrescine ⇌ NH3 + Homospermidine  (cytosol)
   Genes: 1590_._207_._peg_._1365

Ascorbate and aldarate metabolism
1. galactarate hydro-lyase (5-dehydro-4-deoxy-D-glucarate-forming), EC 4.2.1.42
   D-Mucic acid → H2O + 5-Dehydro-4-deoxy-D-glucarate  (cytosol)
   Genes: 1590_._207_._peg_._3105 or 1590_._207_._peg_._3107
2. rxn07493, EC 2.7.7.-, 2.7.7.69
   Phosphate + H+ + GDP-L-galactose ⇌ GDP + L-Galactose 1-phosphate  (cytosol)
   Genes: 1590_._207_._peg_._2010

2-deoxy-D-glucose 6-phosphate degradation
1. 2-deoxy-D-gluconate 3-dehydrogenase, EC 1.1.1.125
   NAD + 2-Deoxy-D-gluconate ⇌ NADH + H+ + 3-Dehydro-2-deoxy-D-gluconate  (cytosol)
   Genes: 1590_._207_._peg_._2556

Inositol phosphate metabolism
1. 1D-myo-Inositol 1-phosphate phosphohydrolase, EC 3.1.3.25
   H2O + Inositol 1-phosphate → Phosphate + L-Inositol  (cytosol)
   Genes: 1590_._207_._peg_._2770
2. 1D-myo-Inositol 4-phosphate phosphohydrolase, EC 3.1.3.25
   H2O + Inositol 4-phosphate → Phosphate + L-Inositol  (cytosol)
   Genes: 1590_._207_._peg_._2770

pyruvate fermentation to opines
1. N-(D-1-carboxyethyl)-beta-alanine:NAD+ oxidoreductase (beta-alanine-forming), EC 1.5.1.26
   H2O + NAD + beta-Alanopine ⇌ NADH + Pyruvate + H+ + beta-Alanine  (cytosol)
   Genes: 1590_._207_._peg_._2014

L-proline biosynthesis II (from arginine)
1. L-Citrulline N5-carbamoyldihydrolase, EC 3.5.1.20
   H2O + 2 H+ + Citrulline ⇌ CO2 + NH3 + Ornithine  (cytosol)
   Genes: 1590_._207_._peg_._1415 or 1590_._207_._peg_._2452 or 1590_._207_._peg_._2579 or 1590_._207_._peg_._403

poly(ribitol phosphate) wall teichoic acid biosynthesis I (B. subtilis)
1. UDP-N-acetyl-D-mannosamine:N-acetyl-beta-D-glucosaminyldiphosphoundecaprenol beta-1,4-N-acetylmannosaminyltransferase, EC 2.4.1.187
   UDP-N-acetyl-D-mannosamine + Undecaprenyl diphospho N-acetyl-glucosamine ⇌ UDP + N-Acetyl-beta-D-mannosaminyl-1,4-N-acetyl-D- glucosaminyldiphosphoundecaprenol  (cytosol)
   Genes: 1590_._207_._peg_._1853

fructan biosynthesis
1. sucrose:sucrose 1'-beta-D-fructosyltransferase, EC 2.4.1.99
   2 Sucrose ⇌ D-Glucose + 1F-beta-D-Fructosylsucrose  (cytosol)
   Genes: 1590_._207_._peg_._1249 or 1590_._207_._peg_._1854

glycerol degradation I
1. glycerol transport in/out via diffusion reversible
   Glycerol [cytosol] ⇌ Glycerol [extracellular]
   Genes: 1590_._207_._peg_._138 or 1590_._207_._peg_._2501 or 1590_._207_._peg_._3093 or 1590_._207_._peg_._316 or 1590_._207_._peg_._369

citrate lyase activation
1. ATP:3'-dephospho-CoA 5-triphosphoribosyltransferase, EC 2.4.2.52, 2.7.8.25
   ATP + Dephospho-CoA ⇌ Adenine + 2'-(5''-triphosphoribosyl)-3'-dephospho-CoA  (cytosol)
   Genes: 1590_._207_._peg_._1577

Clavulanic acid biosynthesis
1. rxn03762, EC 2.5.1.66
   L-Arginine + Glyceraldehyde3-phosphate ⇌ Phosphate + H+ + L-N2-(2-Carboxyethyl)arginine  (cytosol)
   Genes: 1590_._207_._peg_._1589 or 1590_._207_._peg_._38

Synthesis and degradation of ketone bodies
1. acetyl-CoA:acetoacetyl-CoA C-acetyltransferase (thioester-hydrolysing, carboxymethyl-forming), EC 2.3.3.10, 4.1.3.5
   H2O + Acetyl-CoA + Acetoacetyl-CoA → CoA + H+ + HMG-CoA  (cytosol)
   Genes: 1590_._207_._peg_._2703

Arachidonic acid metabolism
1. Glutathione: 15-HPETE oxidoreductase, EC 1.11.1.9
   2 GSH + 15(S)-HPETE ⇌ H2O + Oxidized glutathione + 15(S)-HETE  (cytosol)
   Genes: 1590_._207_._peg_._272
2. Glutathione: 5-HPETE oxidoreductase, EC 1.11.1.9
   2 GSH + 5(S)-HPETE ⇌ H2O + Oxidized glutathione + 5-HETE  (cytosol)
   Genes: 1590_._207_._peg_._272

Lipoic acid metabolism
1. ATP:lipoate adenylyltransferase, EC 2.7.7.63
   ATP + Lipoate ⇌ PPi + Lipoyl-AMP  (cytosol)
   Genes: 1590_._207_._peg_._1283 or 1590_._207_._peg_._1358

succinoglycan biosynthesis
1. UDP galactose:undecaprenyl-phosphate galactose phosphotransferase, EC 2.7.8.6
   UDP-galactose + Undecaprenylphosphate ⇌ UMP + alpha-D-Galactosyl-diphosphoundecaprenol  (cytosol)
   Genes: 1590_._207_._peg_._2734 or 1590_._207_._peg_._3137

Polycyclic aromatic hydrocarbon degradation
1. rxn03921, EC 1.2.1.-
   H2O + NAD + 1-Hydroxy-2-naphthaldehyde ⇌ NADH + 2 H+ + 1-Hydroxy-2-naphthoate  (cytosol)
   Genes: 1590_._207_._peg_._1416
2. 2-formylbenzoate:NAD+ oxidoreductase, EC 1.2.1.78
   H2O + NAD + o-Formylbenzoic acid ⇌ NADH + 2 H+ + Phthalate  (cytosol)
   Genes: 1590_._207_._peg_._1416

Chloroalkane and chloroalkene degradation
1. trans-3-Chloro-2-propene-1-ol:NAD+ oxidoreductase, EC 1.1.1.1
   NAD + trans-3-Chloro-2-propene-1-ol ⇌ NADH + H+ + 3-Chloroallyl aldehyde  (cytosol)
   Genes: 1590_._207_._peg_._1192 or 1590_._207_._peg_._182 or 1590_._207_._peg_._2190 or 1590_._207_._peg_._515 or 1590_._207_._peg_._560 or 1590_._207_._peg_._690
2. cis-3-Chloro-2-propene-1-ol:NAD+ oxidoreductase, EC 1.1.1.1
   NAD + cis-3-Chloro-2-propene-1-ol ⇌ NADH + H+ + cis-3-Chloroallyl aldehyde  (cytosol)
   Genes: 1590_._207_._peg_._1192 or 1590_._207_._peg_._182 or 1590_._207_._peg_._2190 or 1590_._207_._peg_._515 or 1590_._207_._peg_._560 or 1590_._207_._peg_._690

Flavone and flavonol biosynthesis
1. S-Adenosyl-L-methionine:5,7,4'-trihydroxyflavone 4'-O-methyltransferase, EC 2.1.1.75
   S-Adenosyl-L-methionine + Apigenin ⇌ S-Adenosyl-homocysteine + H+ + Acacetin  (cytosol)
   Genes: 1590_._207_._peg_._2161 or 1590_._207_._peg_._3391

rubber biosynthesis
1. Farnesyl diphosphate:Isopentenyl diphosphate farnesyl cistransferase, EC 2.5.1.-
   Isopentenyldiphosphate + Farnesyldiphosphate → PPi + H+ + trans,trans,cis-Geranylgeranyl diphosphate  (cytosol)
   Genes: 1590_._207_._peg_._2689

Nitrogen metabolism
1. nitrite:NADP+ oxidoreductase, EC 1.7.1.2, 1.7.1.3
   H2O + NADP + Nitrite ⇌ NADPH + H+ + Nitrate  (cytosol)
   Genes: 1590_._207_._peg_._987

sophoraflavanone G biosynthesis
1. dimethylallyl-diphosphate:leachianone-G 2''-dimethylallyltransferase, EC 2.5.1.71
   DMAPP + Leachianone G ⇌ PPi + H+ + Sophoraflavanone G  (cytosol)
   Genes: 1590_._207_._peg_._2263

galactitol degradation
1. galactitol-1-phosphate:NAD+ oxidoreductase, EC 1.1.1.251
   NAD + Galactitol 1-phosphate ⇌ NADH + L-Tagatose 6-phosphate  (cytosol)
   Genes: 1590_._207_._peg_._2589

glycerol degradation V
1. Phosphoenolpyruvate:glycerone phosphotransferase, EC 2.7.1.121
   Phosphoenolpyruvate + Glycerone ⇌ Pyruvate + Glycerone-phosphate  (cytosol)
   Genes: 1590_._207_._peg_._317 or 1590_._207_._peg_._317 or 1590_._207_._peg_._318 or (1590_._207_._peg_._319 or 1590_._207_._peg_._320)

Fatty Acid Degradation
1. primary_alcohol:NAD+ oxidoreductase, EC 1.1.1.1, 1.1.1.71
   NAD + 1-Alcohol ⇌ NADH + H+ + RCHO  (cytosol)
   Genes: 1590_._207_._peg_._1192 or 1590_._207_._peg_._182 or 1590_._207_._peg_._2190 or 1590_._207_._peg_._515 or 1590_._207_._peg_._560 or 1590_._207_._peg_._690
2. Acetyl-CoA:acetyl-CoA C-acetyltransferase, EC 2.3.1.9
   2 Acetyl-CoA → CoA + Acetoacetyl-CoA  (cytosol)

heterolactic fermentation
1. rxn11040, EC 1.1.1.343, 1.1.1.44
   NAD + 6-Phospho-D-gluconate ⇌ NADH + CO2 + D-Ribulose5-phosphate  (cytosol)
   Genes: 1590_._207_._peg_._2296 or 1590_._207_._peg_._3156

ATP biosynthesis
1. F(1)-ATPase, EC 3.6.3.14, 7.1.2.2
   ADP [cytosol] + Phosphate [cytosol] + 4 H+ [extracellular] ⇌ H2O [cytosol] + ATP [cytosol] + 3 H+ [cytosol]
   Genes: 1590_._207_._peg_._1585 and 1590_._207_._peg_._1586 and 1590_._207_._peg_._1587 and 1590_._207_._peg_._1588

D-Alanine metabolism
1. alanine racemase, EC 5.1.1.1
   L-Alanine ⇌ D-Alanine  (cytosol)
   Genes: 1590_._207_._peg_._27 or (1590_._207_._peg_._1801 or 1590_._207_._peg_._2311)
2. D-AlanineD-Alanine ligase (ADP-forming), EC 6.3.2.4
   ATP + 2 D-Alanine → ADP + Phosphate + H+ + Ala-Ala  (cytosol)

Citrate cycle (TCA cycle)
1. (S)-malate hydro-lyase (fumarate-forming), EC 4.2.1.2
   L-Malate ⇌ H2O + Fumarate  (cytosol)
   Genes: 1590_._207_._peg_._3038

Lipopolysaccharide biosynthesis
1. CTP:3-deoxy-D-manno-octulosonate cytidylyltransferase, EC 2.7.7.38
   CTP + KDO → PPi + H+ + CMP-KDO  (cytosol)
   Genes: 1590_._207_._peg_._2688

superpathway of methylglyoxal degradation
1. D-lactate dehydrogenase, EC 1.1.-.-, 1.1.2.4, 1.1.5.-
   D-Lactate + Ubiquinone-8 → Pyruvate + Ubiquinol-8  (cytosol)
   Genes: 1590_._207_._peg_._1173 or 1590_._207_._peg_._2695

aerobic respiration I (cytochrome c)
1. dihydronicotinamide adenine dinucleotide-coenzyme Q reductase, EC 1.6.5.2, 1.6.5.3, 1.6.5.9
   NADH + H+ + Ubiquinone-8 → NAD + Ubiquinol-8  (cytosol)
   Genes: 1590_._207_._peg_._199

dibenzothiophene desulfurization
1. 2'-hydroxybiphenyl-2-sulfinate sulfohydrolase, EC 3.13.1.3
   H2O + 2'-Hydroxybiphenyl-2-sulfinate ⇌ Sulfite + 2-Biphenylol  (cytosol)
   Genes: 1590_._207_._peg_._295 or 1590_._207_._peg_._298 or 1590_._207_._peg_._313

lactose degradation II
1. 3-Ketolactose galactohydrolase, EC 3.2.1.23
   H2O + 3-Ketolactose ⇌ beta-D-Glucose + 3-Keto-beta-D-galactose  (cytosol)
   Genes: 1590_._207_._peg_._2527

Carotenoid biosynthesis
1. violaxanthin-neoxanthin isomerase (epoxide-opening), EC 5.3.99.9
   Violaxanthin ⇌ Neoxanthin  (cytosol)
   Genes: 1590_._207_._peg_._3206 or 1590_._207_._peg_._3395
2. violaxanthin-neoxanthin isomerase (epoxide-opening), EC 5.3.99.9
   9'-cis-Neoxanthin ⇌ 9-cis-Violaxanthin  (cytosol)
   Genes: 1590_._207_._peg_._3206 or 1590_._207_._peg_._3395

Cyanoamino acid metabolism
1. (Z)-phenylacetaldehyde-oxime hydro-lyase, EC 4.99.1.7
   (Z)-Phenylacetaldehyde oxime ⇌ H2O + Benzyl cyanide  (cytosol)
   Genes: 1590_._207_._peg_._27

ophiobolin F biosynthesis
1. geranylgeranyl-diphosphate:isopentenyl-diphosphate transtransferase, EC 2.5.1.81
   Isopentenyldiphosphate + Geranylgeranyl diphosphate → PPi + H+ + pendp  (cytosol)
   Genes: (1590_._207_._peg_._1715 or 1590_._207_._peg_._3055) or 1590_._207_._peg_._1716

Metabolism of xenobiotics by cytochrome P450
1. Trichloroethanol:NAD+ oxidoreductase, EC 1.1.1.1
   NADH + H+ + Chloral hydrate ⇌ H2O + NAD + Trichloroethanol  (cytosol)
   Genes: 1590_._207_._peg_._1192 or 1590_._207_._peg_._182 or 1590_._207_._peg_._2190 or 1590_._207_._peg_._515 or 1590_._207_._peg_._560 or 1590_._207_._peg_._690

Glycosphingolipid biosynthesis - ganglio series
1. CMP-N-acetylneuraminate:alpha-N-acetylneuraminyl-2,3-beta-D-galactoside alpha-2,8-N-acetylneuraminyltransferase, EC 2.4.99.8
   CMP-N-acetylneuraminate + GM3 ⇌ CMP + H+ + GD3  (cytosol)
   Genes: 1590_._207_._peg_._2242
2. D-Galactosyl-N-acetyl-D-galactosaminyl-(N-acetylneuraminyl)-D- galactosyl-D-glucosylceramide galactohydrolase, EC 3.2.1.23
   H2O + GM1 ⇌ Galactose + GM2  (cytosol)
   Genes: 1590_._207_._peg_._2527

Benzoate degradation
1. 4-Carboxymuconolactone carboxy-lyase, EC 4.1.1.44
   H+ + 4-Carboxymuconolactone → CO2 + 3-oxoadipate-enol-lactone  (cytosol)
   Genes: 1590_._207_._peg_._541
2. 4-hydroxybenzoate,NADPH:oxygen oxidoreductase (1-hydroxylating, decarboxylating), EC 1.14.13.64
   H2O + NADP + CO2 + Quinol → NADPH + O2 + 2 H+ + 4-Hydroxybenzoate  (cytosol)

L-methionine salvage from L-homocysteine
1. S-methylmethionine homocysteine transmethylase, EC 2.1.1.10
   Homocysteine + S-Methyl-L-methionine ⇌ 2 L-Methionine + H+  (cytosol)
   Genes: 1590_._207_._peg_._3027

Zeatin biosynthesis
1. 2-Isopentenyl-diphosphate:ATP delta2-isopentenyltransferase, EC 2.5.1.-, 2.5.1.112
   ATP + DMAPP ⇌ PPi + H+ + Isopentenyl-ATP  (cytosol)
   Genes: 1590_._207_._peg_._1005
2. 2-Isopentenyl-diphosphate:ADP delta2-isopentenyltransferase, EC 2.5.1.-, 2.5.1.112
   ADP + DMAPP ⇌ PPi + H+ + Isopentenyl-ADP  (cytosol)
   Genes: 1590_._207_._peg_._1005

L-lysine biosynthesis V
1. rxn04658, EC 1.2.1.-
   NADPH + H+ + N2-Acetyl-L-aminoadipyl-delta-phosphate → NADP + Phosphate + N2-Acetyl-L-aminoadipate semialdehyde  (cytosol)
   Genes: 1590_._207_._peg_._1416

Sesquiterpenoid and triterpenoid biosynthesis
1. (2E,6E)-farnesyl-diphosphate lyase [(3E,6E)-alpha-farnesene-forming], EC 4.2.3.46
   Farnesyldiphosphate ⇌ PPi + H+ + alpha-Farnesene  (cytosol)
   Genes: 1590_._207_._peg_._2675

Drug metabolism - other enzymes
1. 5-fluorouridine monophosphate:diphosphate phospho-alpha-D-ribosyl-transferase, EC 2.4.2.10
   PRPP + 5-FU ⇌ PPi + 5-Fluorouridine monophosphate  (cytosol)
   Genes: 1590_._207_._peg_._1292
2. 5'-deoxy-5-fluorocytidine aminohydrolase, EC 3.5.4.5
   H2O + H+ + 5'-Deoxy-5-fluorocytidine ⇌ NH3 + Doxifluridine  (cytosol)
   Genes: 1590_._207_._peg_._2245

Styrene degradation
1. AMID5, EC 3.5.1.4
   H2O + Acrylamide → NH3 + Acrylate  (cytosol)
   Genes: 1590_._207_._peg_._91

C5-Branched dibasic acid metabolism
1. methyloxaloacetate carboxy-lyase (2-oxobutanoate-forming), EC 4.1.1.3
   CO2 + 2-Oxobutyrate ⇌ H+ + Methyloxaloacetate  (cytosol)
   Genes: 1590_._207_._peg_._2127

Tyrosine metabolism
1. 4-Hydroxyphenylpyruvate:oxygen oxidoreductase (decarboxylating), EC 1.2.3.13
   O2 + 2 p-hydroxyphenylpyruvate ⇌ 2 CO2 + 2 4-Hydroxyphenylacetate  (cytosol)
   Genes: 1590_._207_._peg_._1152 or 1590_._207_._peg_._1154 or 1590_._207_._peg_._1369 or 1590_._207_._peg_._2617 or 1590_._207_._peg_._2619
2. 3,4-Dihydroxyphenylethyleneglycol:NAD+ oxidoreductase, EC 1.1.1.1
   NAD + 3,4-Dihydroxyphenylethyleneglycol ⇌ NADH + H+ + 3,4-Dihydroxymandelaldehyde  (cytosol)
   Genes: 1590_._207_._peg_._1192 or 1590_._207_._peg_._182 or 1590_._207_._peg_._2190 or 1590_._207_._peg_._515 or 1590_._207_._peg_._560 or 1590_._207_._peg_._690

sedoheptulose bisphosphate bypass
1. ATP:Sedoheptulose 7-phosphate 1-phosphotransferase, EC 2.7.1.11
   ATP + Sedoheptulose7-phosphate ⇌ ADP + H+ + Sedoheptulose 1,7-bisphosphate  (cytosol)
   Genes: 1590_._207_._peg_._1988 or (1590_._207_._peg_._1672 or 1590_._207_._peg_._3002)

pentose phosphate pathway (oxidative branch) I
1. D-glucose-6-phosphate:NADP+ 1-oxidoreductase, EC 1.1.1.363, 1.1.1.49
   NADP + D-glucose-6-phosphate ⇌ NADPH + H+ + 6-phospho-D-glucono-1-5-lactone  (cytosol)
   Genes: 1590_._207_._peg_._1327

superpathway of pentose and pentitol degradation
1. D-Arabinonate hydro-lyase, EC 4.2.1.5
   D-Arabinonate ⇌ H2O + 2-Dehydro-3-deoxy-D-xylonate  (cytosol)
   Genes: 1590_._207_._peg_._341

enterobacterial common antigen biosynthesis
1. UDP-N-acetyl-D-glucosamine:undecaprenyl-phosphate N-acetyl-D-glucosamine phosphotransferase, EC 2.7.8.33
   UDP-N-acetylglucosamine + Undecaprenylphosphate → UMP + Undecaprenyl diphospho N-acetyl-glucosamine  (cytosol)

superpathway of ergosterol biosynthesis I
1. Squalene synthase, EC 2.5.1.21
   NADP + 2 PPi + H+ + Supraene → NADPH + 2 Farnesyldiphosphate  (cytosol)

L-leucine degradation I
1. 4-methyl-2-oxopentanoate:NAD+ oxidoreductase (CoA-mehtylpropanoylating), EC 1.2.1.25
   NAD + CoA + 4MOP → NADH + CO2 + Isovaleryl-CoA  (cytosol)

L-isoleucine degradation I
1. (S)-3-methyl-2-oxopentanoate:NAD+ 2-oxidoreductase (CoA-methylbutanoylating), EC 1.2.1.-, 1.2.1.25
   NAD + CoA + 3MOP → NADH + CO2 + 2-Methylbutyryl-CoA  (cytosol)